AGORA2 Ruminococcaceae nov ERR2221393: Lysine metabolism
Organism: Ruminococcaceae nov ERR2221393
5 reactions and 4 genes.

1. L,L-diaminopimelate aminotransferase, EC 2.6.1.83
   LL-2,6-Diaminoheptanedioate + 2-Oxoglutarate <-> L-glutamate + Water + proton + 2,3,4,5-Tetrahydrodipicolinate  (cytosol)
   Genes: ERR2221393.contigs.RAST.CDS.1169
   MetaNetX MNXR33992

2. diaminopimelate epimerase, EC 5.1.1.7
   LL-2,6-Diaminoheptanedioate <-> meso-2,6-Diaminoheptanedioate  (cytosol)
   Genes: ERR2221393.contigs.RAST.CDS.1170
   MetaNetX MNXR1432

3. diaminopimelate decarboxylase, EC 4.1.1.20
   meso-2,6-Diaminoheptanedioate + proton -> Carbon dioxide + L-lysine  (cytosol)
   Genes: ERR2221393.contigs.RAST.CDS.862
   MetaNetX MNXR1430

4. lysine decarboxylase, EC 4.1.1.18
   proton + L-lysine -> 1,5-Diaminopentane + Carbon dioxide  (cytosol)
   Genes: ERR2221393.contigs.RAST.CDS.2109
   MetaNetX MNXR3346

5. L-2-Amino-6-oxopimelate conversion to 2,3,4,5-Tetrahydrodipicolinate (spontaneous)
   L-2-Amino-6-oxopimelate -> Water + proton + 2,3,4,5-Tetrahydrodipicolinate  (cytosol)
   MetaNetX MNXR15641